One subsystem of Chlamydomonas_reinhardtii_SEED_model (Fxe/biomodels), a genome-scale metabolic model of Chlamydomonas reinhardtii: 4 reactions.
The model file names no subsystems; reactions are grouped by the subsystem or pathway that their identifiers have in BiGG, VMH, KEGG or MetaCyc, so a group may be only a fragment of its pathway.

reaction | equation | compartment | EC | gene rule | PMID
L-alanine transport via diffusion (extracellular to periplasm) | L-Alanine [stroma_0] <=> L-Alanine [cytosol_0] | several | - | unknown gene | -
L-aspartate transport via diffusion (extracellular to periplasm) | L-Aspartate [stroma_0] <=> L-Aspartate [cytosol_0] | several | - | unknown gene | -
L-aspartate transport via diffusion (extracellular to periplasm) | L-Aspartate [mitochondria_0] <=> L-Aspartate [cytosol_0] | several | - | unknown gene | -
L-aspartate transport via diffusion (extracellular to periplasm) | L-Aspartate [peroxisome_0] <=> L-Aspartate [cytosol_0] | several | - | unknown gene | -

Subsystem: C4 photosynthetic carbon assimilation cycle, NAD-ME type